Folate biosynthesis - Thermus thermophilus SG0.5JP17-16
KEGG pathway tts00790
Organism: Thermus thermophilus SG0.5JP17-16 (Prokaryotes > Bacteria > Deinococcota > Thermus)
The steps and any description are KEGG's general ones. This genome's genes are matched to them by orthology.
Class: Metabolism > Metabolism of cofactors and vitamins

Molybdenum cofactor biosynthesis, GTP => molybdenum cofactor (module M00880, complete in this genome)
Step 1: GTP => (8S)-3',8-Cyclo-7,8-dihydroguanosine 5'-triphosphate. GTP + S-Adenosyl-L-methionine + Reduced acceptor <=> (8S)-3',8-Cyclo-7,8-dihydroguanosine 5'-triphosphate + 5'-Deoxyadenosine + L-Methionine + Acceptor (R09394, EC 4.1.99.22). Catalysed by GTP 3',8-cyclase: Ththe16_0369.
Step 2: (8S)-3',8-Cyclo-7,8-dihydroguanosine 5'-triphosphate => Precursor Z. (8S)-3',8-Cyclo-7,8-dihydroguanosine 5'-triphosphate + H2O <=> Precursor Z + Diphosphate (R11372, EC 4.6.1.17). Catalysed by cyclic pyranopterin monophosphate synthase: Ththe16_1806.
Step 3: Precursor Z => Molybdopterin. Precursor Z + 2 Thiocarboxy-[sulfur-carrier protein] <=> Molybdopterin + 2 Sulfur-carrier protein (R09395, EC 2.8.1.12). Catalysed by MoaE-MoaD fusion protein: Ththe16_0328.
Step 4: Molybdopterin => Adenylated molybdopterin. ATP + Molybdopterin <=> Diphosphate + Adenylated molybdopterin (R09726, EC 2.7.7.75). Catalysed by molybdopterin adenylyltransferase: Ththe16_0036.
Step 5: Adenylated molybdopterin => Molybdoenzyme molybdenum cofactor. Adenylated molybdopterin + Molybdate <=> Molybdoenzyme molybdenum cofactor + AMP + H2O (R09735, EC 2.10.1.1). Catalysed by molybdopterin molybdotransferase: Ththe16_0275.

Tetrahydrofolate biosynthesis, GTP => THF (module M00126, partly present)
Step 1: GTP => Formamidopyrimidine nucleoside triphosphate. GTP + H2O <=> Formamidopyrimidine nucleoside triphosphate (R00428, EC 3.5.4.16). Catalysed by GTP cyclohydrolase IA: Ththe16_1882.
Step 2: Formamidopyrimidine nucleoside triphosphate => 2,5-Diaminopyrimidine nucleoside triphosphate. Formamidopyrimidine nucleoside triphosphate + H2O <=> 2,5-Diaminopyrimidine nucleoside triphosphate + Formate (R05046, EC 3.5.4.16). Catalysed by GTP cyclohydrolase IA: Ththe16_1882.
Step 3: 2,5-Diaminopyrimidine nucleoside triphosphate <=> 2,5-Diamino-6-(5'-triphosphoryl-3',4'-trihydroxy-2'-oxopentyl)-amino-4-oxopyrimidine (R05048, EC 3.5.4.16). Catalysed by GTP cyclohydrolase IA: Ththe16_1882.
Step 4: 2,5-Diamino-6-(5'-triphosphoryl-3',4'-trihydroxy-2'-oxopentyl)-amino-4-oxopyrimidine => 7,8-Dihydroneopterin 3'-triphosphate. 7,8-Dihydroneopterin 3'-triphosphate + H2O <=> 2,5-Diamino-6-(5'-triphosphoryl-3',4'-trihydroxy-2'-oxopentyl)-amino-4-oxopyrimidine (R04639, EC 3.5.4.16). Catalysed by GTP cyclohydrolase IA: Ththe16_1882.
Step 5: 7,8-Dihydroneopterin 3'-triphosphate => Dihydroneopterin phosphate. Reaction R04638. No gene is listed for this step.
Step 6: Dihydroneopterin phosphate => 7,8-Dihydroneopterin. Reaction R04621. No gene is listed for this step.
Alternative to steps 5-6: 7,8-Dihydroneopterin 3'-triphosphate => 7,8-Dihydroneopterin. 7,8-Dihydroneopterin 3'-triphosphate + 3 H2O <=> 7,8-Dihydroneopterin + 3 Orthophosphate (R04620, EC 3.1.3.1). Catalysed by alkaline phosphatase: Ththe16_2302.
Step 7: 7,8-Dihydroneopterin => 6-(Hydroxymethyl)-7,8-dihydropterin. 7,8-Dihydroneopterin <=> Glycolaldehyde + 6-(Hydroxymethyl)-7,8-dihydropterin (R03504, EC 4.1.2.25). Catalysed by 7,8-dihydroneopterin aldolase/epimerase/oxygenase: Ththe16_0201.
Step 8: 6-(Hydroxymethyl)-7,8-dihydropterin => 6-Hydroxymethyl-7,8-dihydropterin diphosphate. ATP + 6-(Hydroxymethyl)-7,8-dihydropterin <=> AMP + 6-Hydroxymethyl-7,8-dihydropterin diphosphate (R03503, EC 2.7.6.3). Catalysed by 2-amino-4-hydroxy-6-hydroxymethyldihydropteridine diphosphokinase: Ththe16_1765.
Step 9: From the product of step 7: 6-(Hydroxymethyl)-7,8-dihydropterin => Dihydropteroate. 6-(Hydroxymethyl)-7,8-dihydropterin + 4-Aminobenzoate <=> Dihydropteroate + H2O (R03066, EC 2.5.1.15). Catalysed by dihydropteroate synthase: Ththe16_0200.
Step 10: From the product of step 8: 6-Hydroxymethyl-7,8-dihydropterin diphosphate => Dihydropteroate. 6-Hydroxymethyl-7,8-dihydropterin diphosphate + 4-Aminobenzoate <=> Diphosphate + Dihydropteroate (R03067, EC 2.5.1.15). Catalysed by dihydropteroate synthase: Ththe16_0200.
Step 11: Dihydropteroate => Dihydrofolate. ATP + Dihydropteroate + L-Glutamate <=> ADP + Orthophosphate + Dihydrofolate (R02237, EC 6.3.2.12, 6.3.2.17). Catalysed by dihydrofolate synthase / folylpolyglutamate synthase: Ththe16_0034, Ththe16_1351.
Step 12: Dihydrofolate <=> Tetrahydrofolate. Reaction R00936 or R00939. No gene is listed for this step.

Further reactions
GTP => 2,5-Diamino-6-(5-phospho-D-ribosylamino)pyrimidin-4(3H)-one. GTP + 4 H2O <=> Formate + 2,5-Diamino-6-(5-phospho-D-ribosylamino)pyrimidin-4(3H)-one + 2 Orthophosphate (R00425, EC 3.5.4.25). Catalysed by 3,4-dihydroxy 2-butanone 4-phosphate synthase / GTP cyclohydrolase II: Ththe16_1073.
7,8-Dihydroneopterin => 7,8-Dihydroxanthopterin. 7,8-Dihydroneopterin + Oxygen <=> 7,8-Dihydroxanthopterin + Formate + Glycolaldehyde (R11037, EC 1.13.11.81). Catalysed by 7,8-dihydroneopterin aldolase/epimerase/oxygenase: Ththe16_0201.
7,8-Dihydroneopterin <=> 7,8-Dihydromonapterin (R11073, EC 5.1.99.8). Catalysed by 7,8-dihydroneopterin aldolase/epimerase/oxygenase: Ththe16_0201.
Tetrahydrofolate <=> THF-L-glutamate. ATP + Tetrahydrofolate + L-Glutamate <=> ADP + Orthophosphate + THF-L-glutamate (R00942, EC 6.3.2.17). Catalysed by dihydrofolate synthase / folylpolyglutamate synthase: Ththe16_0034, Ththe16_1351.
4a-Hydroxytetrahydrobiopterin => Dihydrobiopterin. 4a-Hydroxytetrahydrobiopterin <=> Dihydrobiopterin + H2O (R04734, EC 4.2.1.96). Catalysed by 4a-hydroxytetrahydrobiopterin dehydratase: Ththe16_1820.
Molybdoenzyme molybdenum cofactor => Guanylyl molybdenum cofactor. Molybdoenzyme molybdenum cofactor + GTP <=> Guanylyl molybdenum cofactor + Diphosphate (R11581, EC 2.7.7.77). Catalysed by molybdenum cofactor guanylyltransferase: Ththe16_1316.
THF-polyglutamate <=> THF-polyglutamate. ATP + THF-polyglutamate(n) + L-Glutamate <=> ADP + Orthophosphate + THF-polyglutamate(n+1) (R04241, EC 6.3.2.17). Catalysed by dihydrofolate synthase / folylpolyglutamate synthase: Ththe16_0034, Ththe16_1351.

Compounds on the reference map, across all species
GTP; Tetrahydrofolate; 5-Phospho-alpha-D-ribose 1-diphosphate; 4-Hydroxybenzoate; Chorismate; Glycolaldehyde; Dihydrobiopterin; Tetrahydrobiopterin; Dihydrofolate; Folate; 4-Aminobenzoate; Sepiapterin; Dihydropteroate; 5,6,7,8-Tetrahydromethanopterin; 6-(Hydroxymethyl)-7,8-dihydropterin; 2,5-Diamino-6-(5-phospho-D-ribosylamino)pyrimidin-4(3H)-one; Pyrimidodiazepine; 7,8-Dihydrobiopterin; THF-polyglutamate; 6-Pyruvoyltetrahydropterin; 6-Lactoyl-5,6,7,8-tetrahydropterin; 6-Hydroxymethyl-7,8-dihydropterin diphosphate; 7,8-Dihydroneopterin; 7,8-Dihydroneopterin 3'-triphosphate; Formamidopyrimidine nucleoside triphosphate; 2,5-Diaminopyrimidine nucleoside triphosphate; Molybdopterin; Dihydroneopterin phosphate; Neopterin; 7,8-Dihydromethanopterin; 2,5-Diamino-6-(5'-triphosphoryl-3',4'-trihydroxy-2'-oxopentyl)-amino-4-oxopyrimidine; Biopterin; THF-L-glutamate; 4-Amino-4-deoxychorismate; 4a-Hydroxytetrahydrobiopterin; 7-Cyano-7-carbaguanine; 7-Aminomethyl-7-carbaguanine; Molybdoenzyme molybdenum cofactor; Precursor Z; Tetrahydrosarcinapterin; Adenylated molybdopterin; Guanylyl molybdenum cofactor; 6-Carboxy-5,6,7,8-tetrahydropterin; 7-Carboxy-7-carbaguanine; L-threo-Tetrahydrobiopterin; 4-(beta-D-Ribofuranosyl)aniline 5'-phosphate; N-[(7,8-Dihydropterin-6-yl)methyl]-4-(beta-D-ribofuranosyl)aniline 5'-phosphate; 7,8-Dihydroneopterin 2'-phosphate; 7,8-Dihydroneopterin 2',3'-cyclic phosphate; 5,6,7,8-Tetrahydromonapterin; 7,8-Dihydromonapterin; 7,8-Dihydroxanthopterin; 7,8-Dihydromonapterin 3'-triphosphate; 4-(beta-D-Ribofuranosyl)phenol 5'-phosphate; (8S)-3',8-Cyclo-7,8-dihydroguanosine 5'-triphosphate; Cytidylyl molybdenum cofactor; Thio-molybdenum cofactor; 6-(1'-Hydroxy-2'-oxopropyl)-tetrahydropterin

Modules complete in this genome
Molybdenum cofactor biosynthesis, GTP => molybdenum cofactor (M00880)

Related pathways
Purine metabolism; Benzoate degradation; Phenylalanine, tyrosine and tryptophan biosynthesis; One carbon pool by folate; Methane metabolism
